Glycine, serine and threonine metabolism - Flavobacterium psychrophilum V3-5
KEGG pathway fpv00260
Organism: Flavobacterium psychrophilum V3-5 (Prokaryotes > Bacteria > Bacteroidota > Flavobacterium)
Genes are placed on KEGG's reference pathway by orthology. The organism may not use every step.
Class: Metabolism > Amino acid metabolism

Glycine cleavage system (module M00621, complete in this genome):
(1) Glycine + Lipoylprotein <=> [Protein]-S8-aminomethyldihydrolipoyllysine + CO2 (R03425, EC 1.4.4.2). Catalysed by glycine cleavage system P protein (glycine dehydrogenase): IA03_06600.
(2) [Protein]-S8-aminomethyldihydrolipoyllysine + Tetrahydrofolate <=> Dihydrolipoylprotein + 5,10-Methylenetetrahydrofolate + Ammonia (R04125, EC 2.1.2.10). Catalysed by glycine cleavage system T protein (aminomethyltransferase): IA03_03890.
(3) Dihydrolipoylprotein => Lipoylprotein. Dihydrolipoylprotein + NAD+ <=> Lipoylprotein + NADH + H+ (R03815, EC 1.8.1.4). Catalysed by dihydrolipoyl dehydrogenase: IA03_03535, IA03_08415.
(4) From the substrate of step 2: Glycine + Tetrahydrofolate => Ammonia + 5,10-Methylenetetrahydrofolate. Glycine + Tetrahydrofolate + NAD+ <=> 5,10-Methylenetetrahydrofolate + Ammonia + CO2 + NADH + H+ (R01221, EC 1.4.1.27). Catalysed by glycine cleavage system P protein (glycine dehydrogenase): IA03_06600; dihydrolipoyl dehydrogenase: IA03_03535, IA03_08415; glycine cleavage system T protein (aminomethyltransferase): IA03_03890; glycine cleavage system H protein: IA03_10455.

Cysteine biosynthesis, homocysteine + serine => cysteine (module M00338, complete in this genome):
(1) L-Serine + L-Homocysteine => L-Cystathionine. L-Serine + L-Homocysteine <=> L-Cystathionine + H2O (R01290, EC 4.2.1.22). Catalysed by cystathionine beta-synthase: IA03_04080, IA03_05710.
(2) L-Cystathionine <=> L-Cysteine. L-Cystathionine + H2O <=> L-Cysteine + Ammonia + 2-Oxobutanoate (R01001, EC 4.4.1.1). Catalysed by cystathionine gamma-lyase: IA03_01720.

Threonine biosynthesis, aspartate => homoserine => threonine (module M00018, partly present):
(1) L-Aspartate => 4-Phospho-L-aspartate. ATP + L-Aspartate <=> ADP + 4-Phospho-L-aspartate (R00480, EC 2.7.2.4). Catalysed by aspartate kinase: IA03_01440; bifunctional aspartokinase / homoserine dehydrogenase 1: IA03_01185.
(2) 4-Phospho-L-aspartate => L-Aspartate 4-semialdehyde. L-Aspartate 4-semialdehyde + Orthophosphate + NADP+ <=> 4-Phospho-L-aspartate + NADPH + H+ (R02291, EC 1.2.1.11). Catalysed by aspartate-semialdehyde dehydrogenase: IA03_02620.
(3) L-Aspartate 4-semialdehyde <=> L-Homoserine. L-Homoserine + NAD+ <=> L-Aspartate 4-semialdehyde + NADH + H+ (R01773, EC 1.1.1.3). Catalysed by bifunctional aspartokinase / homoserine dehydrogenase 1: IA03_01185. Alternatively: L-Homoserine + NADP+ <=> L-Aspartate 4-semialdehyde + NADPH + H+ (R01775, EC 1.1.1.3). Catalysed by bifunctional aspartokinase / homoserine dehydrogenase 1: IA03_01185.
(4) L-Homoserine => O-Phospho-L-homoserine. Reaction R01771. No gene is listed for this step.
(5) O-Phospho-L-homoserine => L-Threonine. Reaction R01466. No gene is listed for this step.

Serine biosynthesis, glycerate-3P => serine (module M00020, partly present):
(1) 3-Phospho-D-glycerate <=> 3-Phosphonooxypyruvate. 3-Phospho-D-glycerate + NAD+ <=> 3-Phosphonooxypyruvate + NADH + H+ (R01513, EC 1.1.1.95). Catalysed by D-3-phosphoglycerate dehydrogenase / 2-oxoglutarate reductase: IA03_00255, IA03_03185.
(2) 3-Phosphonooxypyruvate <=> O-Phospho-L-serine. O-Phospho-L-serine + 2-Oxoglutarate <=> 3-Phosphonooxypyruvate + L-Glutamate (R04173, EC 2.6.1.52). Catalysed by phosphoserine aminotransferase: IA03_03190.
(3) O-Phospho-L-serine => L-Serine. Reaction R00582. No gene is listed for this step.

Further reactions:
Glycine <=> L-Serine. 5,10-Methylenetetrahydrofolate + Glycine + H2O <=> Tetrahydrofolate + L-Serine (R00945, EC 2.1.2.1). Catalysed by glycine hydroxymethyltransferase: glyA (IA03_03405).
L-Serine => Pyruvate. L-Serine <=> Pyruvate + Ammonia (R00220, EC 4.3.1.17, 4.3.1.19). Catalysed by L-serine dehydratase: IA03_04145; threonine dehydratase: IA03_02195.
L-Threonine <=> Glycine. L-Threonine <=> Glycine + Acetaldehyde (R00751, EC 4.1.2.48). Catalysed by threonine aldolase: IA03_04095.
Glycine <=> L-2-Amino-3-oxobutanoic acid. Acetyl-CoA + Glycine <=> CoA + L-2-Amino-3-oxobutanoic acid (R00371, EC 2.3.1.29). Catalysed by glycine C-acetyltransferase: IA03_00720, IA03_08755.
Glycine <=> L-Allothreonine. L-Allothreonine <=> Glycine + Acetaldehyde (R06171, EC 4.1.2.48). Catalysed by threonine aldolase: IA03_04095.
L-Threonine => 2-Oxobutanoate. L-Threonine <=> 2-Oxobutanoate + Ammonia (R00996, EC 4.3.1.19). Catalysed by threonine dehydratase: IA03_02195.
L-Serine => L-Cysteine. L-Serine + Hydrogen sulfide <=> L-Cysteine + H2O (R00891, EC 4.2.1.22). Catalysed by cystathionine beta-synthase: IA03_04080, IA03_05710.
L-Serine => Phosphatidylserine. CDP-diacylglycerol + L-Serine <=> CMP + Phosphatidylserine (R01800, EC 2.7.8.8). Catalysed by CDP-diacylglycerol---serine O-phosphatidyltransferase: IA03_05930.
L-Serine => L-Tryptophan. L-Serine + Indoleglycerol phosphate <=> L-Tryptophan + D-Glyceraldehyde 3-phosphate + H2O (R02722, EC 4.2.1.20). Catalysed by tryptophan synthase alpha chain: IA03_02535; tryptophan synthase beta chain: IA03_02540.
2-Phospho-D-glycerate <=> 3-Phospho-D-glycerate (R01518, EC 5.4.2.12). Catalysed by 2,3-bisphosphoglycerate-independent phosphoglycerate mutase: IA03_10540.

Modules complete in this genome:
Cysteine biosynthesis, homocysteine + serine => cysteine (M00338)
Glycine cleavage system (M00621)
